Tetracycline biosynthesis in Campylobacter jejuni subsp. jejuni (strain S3)
Subsystem of Path2Models BMID000000142668, a genome-scale metabolic model of Campylobacter jejuni subsp. jejuni (strain S3). It holds 1 reaction and 4 genes.
The model assigns no subsystems; reactions are grouped by the KEGG pathway of their KEGG reaction, so a group may be only a fragment of its pathway. Arrows are two-way because the pipeline did not curate directions.

1. Acetyl-CoA:carbon-dioxide ligase (ADP-forming), EC 6.4.1.2
   H(+) + malonyl-CoA(5-) + ADP + phosphate <=> acetyl-CoA(4-) + ATP + bicarbonate  (intracellular)
   Genes: CJS3_0126 or CJS3_0433 or CJS3_1387 or CJS3_1388